One subsystem of Path2Models BMID000000141995, a genome-scale metabolic model of Chlamydia trachomatis serovar L2b (strain UCH-1/proctitis): 26 reactions and 42 genes.
The model assigns no subsystems; reactions are grouped by the KEGG pathway of their KEGG reaction, so a group may be only a fragment of its pathway. Arrows are two-way because the pipeline did not curate directions.

reaction | equation | compartment | EC | gene rule | PMID
10-Formyltetrahydrofolate:L-methionyl-tRNA N-formyltransferase | (6S)-5,6,7,8-tetrahydrofolate + N-formylmethionyl-tRNA(fMet) ⇌ 10-formyltetrahydrofolate(2-) + Met-tRNA(Met) | intracellular | 2.1.2.9 | CTLon_0787 | -
L-Methionine:tRNAMet ligase (AMP-forming) | H(+) + diphosphate(3-) + AMP + Met-tRNA(Met) ⇌ ATP + L-methionine zwitterion + tRNA(Met) | intracellular | 6.1.1.10 | CTLon_0282 or MetaCyc_GJU4_33_MONOMER | -
L-Cysteine:tRNA(Cys) ligase (AMP-forming) | H(+) + ATP + L-cysteine zwitterion + tRNA(Cys) ⇌ diphosphate(3-) + AMP + L-cysteinyl-tRNA(Cys) | intracellular | 6.1.1.16 | CTLon_0151 or MetaCyc_GJU4_831_MONOMER | -
L-glutamate:tRNA(Glu) ligase (AMP-forming) | ATP + L-glutamate + tRNA(Glu) ⇌ diphosphate(3-) + AMP + L-glutamyl-tRNA(Glu) | intracellular | 6.1.1.17, 6.1.1.24 | CTLon_0701 or MetaCyc_GJU4_472_MONOMER | -
Glu-tRNA(Gln):L-glutamine amido-ligase(ADP-forming) | H2O + ATP + L-glutamine zwitterion + L-glutamyl-tRNA(Glu) ⇌ 2 H(+) + ADP + L-glutamate + Gln-tRNA(Gln) + phosphate | intracellular | 6.3.5.7 | CTLon_0252 or CTLon_0253 or CTLon_0254 or MetaCyc_GJU4_3_MONOMER | -
L-Glutamine:tRNA(Gln) ligase (AMP-forming) | H(+) + diphosphate(3-) + AMP + Gln-tRNA(Gln) ⇌ ATP + L-glutamine zwitterion + tRNA(Gln) | intracellular | 6.1.1.18 | - | -
Asp-tRNA(Asn):L-glutamine amido-ligase (ADP-forming) | H2O + ATP + L-glutamine zwitterion + L-aspartyl-tRNA(Asn) ⇌ 2 H(+) + ADP + L-glutamate + Asn-tRNA(Asn) + phosphate | intracellular | 6.3.5.6 | CTLon_0252 or CTLon_0253 or CTLon_0254 or MetaCyc_GJU4_3_MONOMER | -
L-Asparagine:tRNA(Asn) ligase (AMP-forming) | H(+) + diphosphate(3-) + AMP + Asn-tRNA(Asn) ⇌ L-asparagine zwitterion + ATP + tRNA(Asn) | intracellular | 6.1.1.22 | - | -
L-Aspartate:tRNAAsp ligase (AMP-forming) | ATP + L-aspartate(1-) + tRNA(Asn) ⇌ diphosphate(3-) + AMP + L-aspartyl-tRNA(Asn) | intracellular | 6.1.1.-, 6.1.1.23 | - | -
L-Aspartate:tRNA(Asp) ligase (AMP-forming) | ATP + L-aspartate(1-) + tRNA(Asp) ⇌ diphosphate(3-) + AMP + L-aspartyl-tRNA(Asn) | intracellular | 6.1.1.12, 6.1.1.23 | CTLon_0799 or MetaCyc_GJU4_573_MONOMER | -
L-Isoleucine:tRNA(Ile) ligase (AMP-forming) | H(+) + diphosphate(3-) + AMP + L-isoleucyl-tRNA(Ile) ⇌ L-isoleucine zwitterion + ATP + tRNA(Ile) | intracellular | 6.1.1.5 | CTLon_0269 | -
L-Histidine:tRNA(His) ligase (AMP-forming) | H(+) + diphosphate(3-) + AMP + L-histidyl-tRNA(His) ⇌ L-histidine zwitterion + ATP + tRNA(His) | intracellular | 6.1.1.21 | CTLon_0800 or MetaCyc_GJU4_574_MONOMER | -
L-Phenylalanine:tRNA(Ala) ligase (AMP-forming) | H(+) + diphosphate(3-) + AMP + L-phenylalanyl-tRNA(Phe) ⇌ ATP + tRNA(Phe) + L-phenylalanine | intracellular | 6.1.1.20 | CTLon_0208 or CTLon_0731 or MetaCyc_GJU4_505_MONOMER or MetaCyc_GJU4_890_MONOMER | -
L-Arginine:tRNA(Arg) ligase (AMP-forming) | 2 H(+) + diphosphate(3-) + AMP + Arg-tRNA(Arg) ⇌ ATP + L-argininium(1+) + tRNA(Arg) | intracellular | 6.1.1.19 | CTLon_0710 or MetaCyc_GJU4_481_MONOMER | -
glycine:tRNA(Gly) ligase (AMP-forming) | H(+) + diphosphate(3-) + AMP + glycyl-tRNA(Gly) ⇌ glycine + ATP + tRNA(Gly) | intracellular | 6.1.1.14 | CTLon_0166 or MetaCyc_GJU4_846_MONOMER | -
L-Serine:tRNA(Ser) ligase (AMP-forming) | H(+) + diphosphate(3-) + AMP + L-seryl-tRNA(Ser) ⇌ ATP + L-serine + tRNA(Ser) | intracellular | 6.1.1.11 | CTLon_0098 or MetaCyc_GJU4_770_MONOMER | -
L-serine:tRNASec ligase (AMP-forming) | H(+) + ATP + L-serine + tRNA(Sec) ⇌ diphosphate(3-) + AMP + L-seryl-tRNA(Sec) | intracellular | 6.1.1.11 | CTLon_0098 or MetaCyc_GJU4_770_MONOMER | -
L-Valine:tRNAVal ligase (AMP-forming) | H(+) + diphosphate(3-) + AMP + L-valyl-tRNA(Val) ⇌ L-valine zwitterion + ATP + tRNA(Val) | intracellular | 6.1.1.9 | CTLon_0550 or MetaCyc_GJU4_316_MONOMER | -
L-Alanine:tRNA(Ala) ligase (AMP-forming) | H(+) + diphosphate(3-) + AMP + Ala-tRNA(Ala) ⇌ ATP + L-alanine zwitterion + tRNA(Ala) | intracellular | 6.1.1.7 | CTLon_0118 or MetaCyc_GJU4_794_MONOMER | -
L-Lysine:tRNALys ligase (AMP-forming) | H(+) + ATP + L-lysinium(1+) + MNXM95609 ⇌ diphosphate(3-) + AMP + L-lysyl-tRNA(Lys) | intracellular | 6.1.1.6 | CTLon_0150 or MetaCyc_GJU4_830_MONOMER | -
L-Leucine:tRNA(Leu) ligase (AMP-forming) | H(+) + diphosphate(3-) + AMP + Leu-tRNA(Leu) ⇌ L-leucine zwitterion + ATP + tRNA(Leu) | intracellular | 6.1.1.4 | CTLon_0456 or MetaCyc_GJU4_220_MONOMER | -
L-Threonine:tRNA(Thr) ligase (AMP-forming) | H(+) + diphosphate(3-) + AMP + L-threonyl-tRNA(Thr) ⇌ L-threonine zwitterion + ATP + tRNA(Thr) | intracellular | 6.1.1.3 | CTLon_0838 or MetaCyc_GJU4_612_MONOMER | -
L-Tryptophan -tRNA(Trp) ligase (AMP-forming) | H(+) + diphosphate(3-) + AMP + L-tryptophyl-tRNA(Trp) ⇌ ATP + tRNA(Trp) + L-tryptophan zwitterion | intracellular | 6.1.1.2 | CTLon_0842 or MetaCyc_GJU4_616_MONOMER | -
L-Tyrosine:tRNA(Tyr) ligase (AMP-forming) | H(+) + diphosphate(3-) + AMP + L-tyrosyl-tRNA(Tyr) ⇌ ATP + L-tyrosine zwitterion + tRNA(Tyr) | intracellular | 6.1.1.1 | CTLon_0313 or MetaCyc_GJU4_66_MONOMER | -
L-proline:tRNA(Pro) ligase (AMP-forming) | H(+) + diphosphate(3-) + AMP + L-prolyl-tRNA(Pro) ⇌ L-proline + ATP + tRNA(Pro) | intracellular | 6.1.1.15 | CTLon_0646 or MetaCyc_GJU4_415_MONOMER | -
L-Glutamate:tRNA(Gln) ligase (AMP-forming) | H(+) + ATP + tRNA(Gln) + L-glutamate ⇌ diphosphate(3-) + AMP + L-glutamyl-tRNA(Glu) | intracellular | 6.1.1.24 | MetaCyc_GJU4_472_MONOMER | -

Subsystem: Aminoacyl-tRNA biosynthesis